Degradation of aromatic compounds - Cyprinus carpio (common carp)
KEGG pathway ccar01220
Organism: Cyprinus carpio (common carp) (Eukaryotes > Animals > Fishes > Cypriniformes)
Genes are placed on KEGG's reference pathway by orthology. The organism may not use every step.
Class: Pathway map

[Reactions]
epsilon-Caprolactone => 6-Hydroxyhexanoic acid. epsilon-Caprolactone + H2O <=> 6-Hydroxyhexanoic acid (R03751, EC 3.1.1.17). Catalysed by gluconolactonase: rgn (109064102), 109068127.
6-Hydroxyhexanoic acid => Adipate semialdehyde. 6-Hydroxyhexanoic acid + NADP+ <=> Adipate semialdehyde + NADPH + H+ (R05231, EC 1.1.1.2). Catalysed by alcohol dehydrogenase (NADP+): akr1a1a (109046178), 109075806, 122145328.
1-Hydroxymethylnaphthalene => 1-Naphthaldehyde. 1-Hydroxymethylnaphthalene + NAD+ <=> 1-Naphthaldehyde + NADH + H+ (R06917, EC 1.1.1.1). Catalysed by S-(hydroxymethyl)glutathione dehydrogenase / alcohol dehydrogenase: 109086472, zgc:77938 (109089851), adh5 (109098299), 109100515, 109100516, 109100517.
(2-Naphthyl)methanol => 2-Naphthaldehyde. (2-Naphthyl)methanol + NAD+ <=> 2-Naphthaldehyde + NADH + H+ (R06927, EC 1.1.1.1). Catalysed by S-(hydroxymethyl)glutathione dehydrogenase / alcohol dehydrogenase: 109086472, zgc:77938, adh5, 109100515, 109100516, 109100517.
